Organism: Homo sapiens
Category: Metabolic

Description:
A triglyceride (TG, triacylglycerol, TAG, or triacylglyceride) is an ester derived from glycerol and three fatty acids. Triglycerides are the main constituents of body fat in humans and other animals, as well as vegetable fat. They are also present in the blood to enable the bidirectional transference of adipose fat and blood glucose from the liver, and are a major component of human skin oils. (Wikipedia) De novo biosynthesis of triglycerides is also known as the phosphatidic acid pathway, and it is mainly associated with the liver and adipose tissue. All membrane-localized enzymes are coloured dark green in the image. First, dihydroxyacetone phosphate (or glycerone phosphate) from glycolysis is used by the cytosolic enzyme glycerol-3-phosphate dehydrogenase [NAD(+)] to synthesize sn-glycerol 3-phosphate. Second, the mitochondrial outer membrane enzyme glycerol-3-phosphate acyltransferase esterifies an acyl-group to the sn-1 position of sn-glycerol 3-phosphate to form 1-acyl-sn-glycerol 3-phosphate (lysophosphatidic acid or LPA). The next three steps are localized to the endoplasmic reticulum membrane. The enzyme 1-acyl-sn-glycerol-3-phosphate acyltransferase converts LPA into phosphatidic acid (1,2-diacyl-sn-glycerol 3-phosphate) by esterifying an acyl-group to the sn-2 position of the glycerol backbone. Next, magnesium-dependent phosphatidate phosphatase catalyzes the conversion of phosphatidic acid into diacylglycerol. Last, the enzyme diacylglycerol O-acyltransferase synthesizes triacylglycerol from diacylglycerol and a fatty acyl-CoA.

Proteins:
Glycerol-3-phosphate acyltransferase 1, mitochondrial (GPAM, Q9HCL2); Glycerol-3-phosphate dehydrogenase [NAD(+)], cytoplasmic (GPD1, P21695); 1-acyl-sn-glycerol-3-phosphate acyltransferase alpha (AGPAT1, Q99943); Diacylglycerol O-acyltransferase 1 (DGAT1, O75907); Phosphatidate phosphatase LPIN1 (LPIN1, Q14693)

Metabolites:
Coenzyme A; DG(22:0/20:3(8Z,11Z,14Z)/0:0); Dihomo-gamma-Linolenoyl-CoA; Dihydroxyacetone phosphate; Docosanoyl-CoA; Eicosatetraenoyl-CoA; Glycerol 3-phosphate; Hydrogen Ion; LPA(22:0/0:0); NAD; NADH; PA(22:0/20:3(8Z,11Z,14Z)); Phosphate; TG(22:0/20:3(8Z,11Z,14Z)/20:4(8Z,11Z,14Z,17Z)); Water

Reactions:
1. NADH + Dihydroxyacetone phosphate + Hydrogen Ion => NAD + Glycerol 3-phosphate; enzyme: Glycerol-3-phosphate dehydrogenase [NAD(+)], cytoplasmic (GPD1)
2. Docosanoyl-CoA + Glycerol 3-phosphate => Coenzyme A + LPA(22:0/0:0); enzyme: Glycerol-3-phosphate acyltransferase 1, mitochondrial (GPAM)
3. Dihomo-gamma-Linolenoyl-CoA + LPA(22:0/0:0) => Coenzyme A + PA(22:0/20:3(8Z,11Z,14Z)); enzyme: 1-acyl-sn-glycerol-3-phosphate acyltransferase alpha (AGPAT1)
4. Water + PA(22:0/20:3(8Z,11Z,14Z)) => DG(22:0/20:3(8Z,11Z,14Z)/0:0) + Phosphate; enzyme: Phosphatidate phosphatase LPIN1 (LPIN1)
5. DG(22:0/20:3(8Z,11Z,14Z)/0:0) + Eicosatetraenoyl-CoA => Coenzyme A + TG(22:0/20:3(8Z,11Z,14Z)/20:4(8Z,11Z,14Z,17Z)); enzyme: Diacylglycerol O-acyltransferase 1 (DGAT1)

Linked pathways:
Glycolysis via Dihydroxyacetone phosphate

References:
PMID 18238778, PMID 21873652, PMID 16214399, PMID 8944226, PMID 24549054, PMID 7772607, PMID 14702039, PMID 17974005

Pathway: De Novo Triacylglycerol Biosynthesis TG(22:0/20:3(8Z,11Z,14Z)/20:4(8Z,11Z,14Z,17Z)) (SMP0036248, PW037150)